Lactobacillus_plantarum_WCFS1_SEED_model (Waschina/gapseqEval): Primary bile acid biosynthesis
Organism: Lactiplantibacillus plantarum WCFS1
6 reactions and 5 genes.
The model file names no subsystems; reactions are grouped by the subsystem or pathway that their identifiers have in BiGG, VMH, KEGG or MetaCyc, so a group may be only a fragment of its pathway.

1. chenodeoxycholoyltaurine amidohydrolase, EC 3.5.1.24, 3.5.1.74
   H2O + Taurochenodeoxycholate <=> Taurine + Chenodiol  (cytosol_0)
   Genes: fig|220668.9.peg.1675

2. Taurocholate amidohydrolase, EC 3.5.1.24
   H2O + Taurocholate <=> Taurine + Cholate  (cytosol_0)
   Genes: fig|220668.9.peg.1675

3. Glycocholate amidohydrolase, EC 3.5.1.24
   H2O + Glycocholate <=> Glycine + Cholate  (cytosol_0)
   Genes: fig|220668.9.peg.1675

4. Glycochenodeoxycholate amidohydrolase, EC 3.5.1.24
   H2O + Glycochenodeoxycholate <=> Glycine + Chenodiol  (cytosol_0)
   Genes: fig|220668.9.peg.1675

5. 3alpha 7alpha 12alpha trihydroxy 5beta cholanoyl CoA propanoyl CoA C acyltransferase, EC 2.3.1.176
   Propionyl-CoA + Choloyl-CoA <=> CoA + 3alpha,7alpha,12alpha-Trihydroxy-5beta-24-oxocholestanoyl-CoA  (cytosol_0)
   Genes: fig|220668.9.peg.2311 or fig|220668.9.peg.2394 or fig|220668.9.peg.1630 or fig|220668.9.peg.326

6. Propanoyl-CoA:acetyl-CoA C-acyltransferase, EC 2.3.1.176
   Propionyl-CoA + Chenodeoxycholoyl-CoA <=> CoA + 3alpha,7alpha-Dihydroxy-5beta-24-oxocholestanoyl-CoA  (cytosol_0)
   Genes: fig|220668.9.peg.326 or fig|220668.9.peg.1630 or fig|220668.9.peg.2394 or fig|220668.9.peg.2311

Genes: fig|220668.9.peg.1675, fig|220668.9.peg.2311, fig|220668.9.peg.2394, fig|220668.9.peg.1630, fig|220668.9.peg.326